A KEGG organism pathway
Organism: Sphingobium xenophagum (Prokaryotes > Bacteria > Alphaproteobacteria > Sphingobium) (part 4 of 8)
Genes are placed on KEGG's reference pathway by orthology. The organism may not use every step.

## Reaction sequence 54 (genes listed for only part of it)
3. 5-Amino-6-(5'-phosphoribosylamino)uracil <=> 5-Amino-6-(5'-phospho-D-ribitylamino)uracil. 5-Amino-6-(5'-phospho-D-ribitylamino)uracil + NADP+ <=> 5-Amino-6-(5'-phosphoribosylamino)uracil + NADPH + H+ (R03458, EC 1.1.1.193). Catalysed by diaminohydroxyphosphoribosylaminopyrimidine deaminase / 5-amino-6-(5-phosphoribosylamino)uracil reductase: ribD.
4. 5-Amino-6-(5'-phospho-D-ribitylamino)uracil <=> 5-Amino-6-(1-D-ribitylamino)uracil. Reaction R07280. No gene is listed for this step.
5. New starting compound: D-Ribulose 5-phosphate <=> L-3,4-Dihydroxybutan-2-one 4-phosphate. D-Ribulose 5-phosphate <=> L-3,4-Dihydroxybutan-2-one 4-phosphate + Formate (R07281, EC 4.1.99.12). Catalysed by 3,4-dihydroxy 2-butanone 4-phosphate synthase / GTP cyclohydrolase II: ribB.
6. 5-Amino-6-(1-D-ribitylamino)uracil + L-3,4-Dihydroxybutan-2-one 4-phosphate <=> 6,7-Dimethyl-8-(D-ribityl)lumazine. 5-Amino-6-(1-D-ribitylamino)uracil + L-3,4-Dihydroxybutan-2-one 4-phosphate <=> 6,7-Dimethyl-8-(D-ribityl)lumazine + 2 H2O + Orthophosphate (R04457, EC 2.5.1.78). Catalysed by 6,7-dimethyl-8-ribityllumazine synthase: CJD35_03905.
7. 6,7-Dimethyl-8-(D-ribityl)lumazine <=> Riboflavin. 2 6,7-Dimethyl-8-(D-ribityl)lumazine <=> Riboflavin + 5-Amino-6-(1-D-ribitylamino)uracil (R00066, EC 2.5.1.9). Catalysed by riboflavin synthase: CJD35_03915.
8. Riboflavin <=> FMN. ATP + Riboflavin <=> ADP + FMN (R00549, EC 2.7.1.26). Catalysed by riboflavin kinase / FMN adenylyltransferase: ribF (CJD35_00930).
9. FMN <=> FAD. ATP + FMN <=> Diphosphate + FAD (R00161, EC 2.7.7.2). Catalysed by riboflavin kinase / FMN adenylyltransferase: ribF.

## Reaction sequence 55 (genes listed for only part of it)
1. L-Glutamate <=> L-Glutamyl-tRNA(Glu). tRNA(Glu) + L-Glutamate + ATP <=> L-Glutamyl-tRNA(Glu) + Diphosphate + AMP (R05578, EC 6.1.1.17). Catalysed by glutamyl-tRNA synthetase: CJD35_03730, CJD35_14325.
2. L-Glutamyl-tRNA(Glu) <=> (S)-4-Amino-5-oxopentanoate. Reaction R04109. No gene is listed for this step.
3. (S)-4-Amino-5-oxopentanoate <=> 5-Aminolevulinate. Reaction R02272. No gene is listed for this step.
4. 5-Aminolevulinate <=> Porphobilinogen. 2 5-Aminolevulinate <=> Porphobilinogen + 2 H2O (R00036, EC 4.2.1.24). Catalysed by porphobilinogen synthase: CJD35_00515.
5. Porphobilinogen <=> Hydroxymethylbilane. Reaction R00084. No gene is listed for this step.
6. Hydroxymethylbilane <=> Uroporphyrinogen III. Hydroxymethylbilane <=> Uroporphyrinogen III + H2O (R03165, EC 4.2.1.75). Catalysed by uroporphyrinogen-III synthase: CJD35_03745.
7. Uroporphyrinogen III <=> Coproporphyrinogen III. Uroporphyrinogen III <=> Coproporphyrinogen III + 4 CO2 (R03197, EC 4.1.1.37). Catalysed by uroporphyrinogen decarboxylase: CJD35_05660.
8. Coproporphyrinogen III <=> Protoporphyrinogen IX. Coproporphyrinogen III + Oxygen <=> Protoporphyrinogen IX + 2 CO2 + 2 H2O (R03220, EC 1.3.3.3). Catalysed by coproporphyrinogen III oxidase: CJD35_02995. Alternatively: Coproporphyrinogen III + 2 S-Adenosyl-L-methionine <=> Protoporphyrinogen IX + 2 CO2 + 2 L-Methionine + 2 5'-Deoxyadenosine (R06895, EC 1.3.98.3). Catalysed by oxygen-independent coproporphyrinogen III oxidase: hemN (CJD35_12430).
9. Protoporphyrinogen IX <=> Protoporphyrin. Protoporphyrinogen IX + 3 Acceptor <=> Protoporphyrin + 3 Reduced acceptor (R12605, EC 1.3.99.-). Catalysed by protoporphyrinogen IX oxidase: CJD35_05655.
10. Protoporphyrin <=> Heme. Protoporphyrin + Fe2+ <=> Heme + 2 H+ (R00310, EC 4.98.1.1). Catalysed by protoporphyrin/coproporphyrin ferrochelatase: CJD35_01755.

## Reaction sequence 56 (genes listed for only part of it)
1. D-Glyceraldehyde 3-phosphate + Pyruvate <=> 1-Deoxy-D-xylulose 5-phosphate. Pyruvate + D-Glyceraldehyde 3-phosphate <=> 1-Deoxy-D-xylulose 5-phosphate + CO2 (R05636, EC 2.2.1.7). Catalysed by 1-deoxy-D-xylulose-5-phosphate synthase: CJD35_00910.
2. 1-Deoxy-D-xylulose 5-phosphate <=> 2-C-Methyl-D-erythritol 4-phosphate. 2-C-Methyl-D-erythritol 4-phosphate + NADP+ <=> 1-Deoxy-D-xylulose 5-phosphate + NADPH + H+ (R05688, EC 1.1.1.267). Catalysed by 1-deoxy-D-xylulose-5-phosphate reductoisomerase: CJD35_01500.
3. 2-C-Methyl-D-erythritol 4-phosphate <=> 4-(Cytidine 5'-diphospho)-2-C-methyl-D-erythritol. 2-C-Methyl-D-erythritol 4-phosphate + CTP <=> 4-(Cytidine 5'-diphospho)-2-C-methyl-D-erythritol + Diphosphate (R05633, EC 2.7.7.60). Catalysed by 2-C-methyl-D-erythritol 4-phosphate cytidylyltransferase / 2-C-methyl-D-erythritol 2,4-cyclodiphosphate synthase: ispDF (CJD35_14125).
4. 4-(Cytidine 5'-diphospho)-2-C-methyl-D-erythritol <=> 2-Phospho-4-(cytidine 5'-diphospho)-2-C-methyl-D-erythritol. 4-(Cytidine 5'-diphospho)-2-C-methyl-D-erythritol + ATP <=> 2-Phospho-4-(cytidine 5'-diphospho)-2-C-methyl-D-erythritol + ADP (R05634, EC 2.7.1.148). Catalysed by 4-diphosphocytidyl-2-C-methyl-D-erythritol kinase: CJD35_12820.
5. 2-Phospho-4-(cytidine 5'-diphospho)-2-C-methyl-D-erythritol <=> 2-C-Methyl-D-erythritol 2,4-cyclodiphosphate. 2-Phospho-4-(cytidine 5'-diphospho)-2-C-methyl-D-erythritol <=> 2-C-Methyl-D-erythritol 2,4-cyclodiphosphate + CMP (R05637, EC 4.6.1.12). Catalysed by 2-C-methyl-D-erythritol 4-phosphate cytidylyltransferase / 2-C-methyl-D-erythritol 2,4-cyclodiphosphate synthase: ispDF.
6. 2-C-Methyl-D-erythritol 2,4-cyclodiphosphate <=> 1-Hydroxy-2-methyl-2-butenyl 4-diphosphate. 2-C-Methyl-D-erythritol 2,4-cyclodiphosphate + 2 Reduced ferredoxin <=> 1-Hydroxy-2-methyl-2-butenyl 4-diphosphate + H2O + 2 Oxidized ferredoxin (R08689, EC 1.17.7.1). Catalysed by (E)-4-hydroxy-3-methylbut-2-enyl-diphosphate synthase: CJD35_05625. Alternatively: 1-Hydroxy-2-methyl-2-butenyl 4-diphosphate + H2O + Oxidized flavodoxin <=> 2-C-Methyl-D-erythritol 2,4-cyclodiphosphate + Reduced flavodoxin (R10859, EC 1.17.7.3). Catalysed by (E)-4-hydroxy-3-methylbut-2-enyl-diphosphate synthase: CJD35_05625.
7. 1-Hydroxy-2-methyl-2-butenyl 4-diphosphate <=> Isopentenyl diphosphate. 1-Hydroxy-2-methyl-2-butenyl 4-diphosphate + 2 Reduced ferredoxin + 2 H+ <=> Isopentenyl diphosphate + 2 Oxidized ferredoxin + H2O (R05884, EC 1.17.7.4). Catalysed by 4-hydroxy-3-methylbut-2-en-1-yl diphosphate reductase: CJD35_10315.
8. Isopentenyl diphosphate <=> Dimethylallyl diphosphate. Reaction R01123. No gene is listed for this step.

## Reaction sequence 57 (genes listed for only part of it)
1. L-Leucine <=> 4-Methyl-2-oxopentanoate. L-Leucine + 2-Oxoglutarate <=> 4-Methyl-2-oxopentanoate + L-Glutamate (R01090, EC 2.6.1.42). Catalysed by branched-chain amino acid aminotransferase: CJD35_03665.
2. 4-Methyl-2-oxopentanoate + Enzyme N6-(lipoyl)lysine => [Dihydrolipoyllysine-residue (2-methylpropanoyl)transferase] S-(3-methylbutanoyl)dihydrolipoyllysine. 4-Methyl-2-oxopentanoate + Thiamin diphosphate <=> 3-Methyl-1-hydroxybutyl-ThPP + CO2 (R07601, EC 1.2.4.4). Catalysed by 2-oxoisovalerate dehydrogenase E1 component subunit alpha: CJD35_13310; 2-oxoisovalerate dehydrogenase E1 component subunit beta: CJD35_13305. Then: 3-Methyl-1-hydroxybutyl-ThPP + Enzyme N6-(lipoyl)lysine <=> [Dihydrolipoyllysine-residue (2-methylpropanoyl)transferase] S-(3-methylbutanoyl)dihydrolipoyllysine + Thiamin diphosphate (R07602, EC 1.2.4.4). Catalysed by 2-oxoisovalerate dehydrogenase E1 component subunit alpha: CJD35_13310; 2-oxoisovalerate dehydrogenase E1 component subunit beta: CJD35_13305.
3. [Dihydrolipoyllysine-residue (2-methylpropanoyl)transferase] S-(3-methylbutanoyl)dihydrolipoyllysine <=> 3-Methylbutanoyl-CoA + Enzyme N6-(dihydrolipoyl)lysine. 3-Methylbutanoyl-CoA + Enzyme N6-(dihydrolipoyl)lysine <=> CoA + [Dihydrolipoyllysine-residue (2-methylpropanoyl)transferase] S-(3-methylbutanoyl)dihydrolipoyllysine (R04097, EC 2.3.1.168). Catalysed by 2-oxoisovalerate dehydrogenase E2 component (dihydrolipoyl transacylase): CJD35_13300.
4. Enzyme N6-(dihydrolipoyl)lysine <=> Enzyme N6-(lipoyl)lysine. Reaction R07618 (lpdA), as in step 6 of reaction sequence 4.
5. From the product of step 3: 3-Methylbutanoyl-CoA <=> 3-Methylcrotonyl-CoA. 3-Methylbutanoyl-CoA + FAD <=> 3-Methylcrotonyl-CoA + FADH2 (R04095, EC 1.3.8.4, 1.3.8.7). Catalysed by acyl-CoA dehydrogenase: CJD35_06855, CJD35_15600, CJD35_15725; isovaleryl-CoA dehydrogenase: CJD35_11275.
6. 3-Methylcrotonyl-CoA <=> 3-Methylglutaconyl-CoA. ATP + 3-Methylcrotonyl-CoA + HCO3- <=> ADP + Orthophosphate + 3-Methylglutaconyl-CoA (R04138, EC 6.4.1.4). Catalysed by 3-methylcrotonyl-CoA carboxylase alpha subunit: CJD35_11295; 3-methylcrotonyl-CoA carboxylase beta subunit: CJD35_11285.
7. 3-Methylglutaconyl-CoA <=> (S)-3-Hydroxy-3-methylglutaryl-CoA. Reaction R02085. No gene is listed for this step.
8. (S)-3-Hydroxy-3-methylglutaryl-CoA <=> Acetoacetate. Reaction R01360. No gene is listed for this step.

## Reaction sequence 58 (genes listed for only part of it)
1. Acetyl-CoA <=> Acetoacetyl-CoA. Reaction R00238 (CJD35_06350, CJD35_06375, CJD35_06890, CJD35_10860, CJD35_12995, CJD35_15555, CJD35_17630, CJD35_17645), as in step 28 of reaction sequence 2.
2. Acetoacetyl-CoA <=> (R)-3-Hydroxybutanoyl-CoA. (R)-3-Hydroxybutanoyl-CoA + NADP+ <=> Acetoacetyl-CoA + NADPH + H+ (R01977, EC 1.1.1.36). Catalysed by acetoacetyl-CoA reductase: CJD35_01750.
3. (R)-3-Hydroxybutanoyl-CoA <=> Crotonoyl-CoA. Reaction R03027. No gene is listed for this step.
4. Crotonoyl-CoA <=> (2S)-Ethylmalonyl-CoA. Reaction R09291. No gene is listed for this step.
5. (2S)-Ethylmalonyl-CoA <=> (2R)-Ethylmalonyl-CoA (R09979, EC 5.1.99.1). Catalysed by methylmalonyl-CoA/ethylmalonyl-CoA epimerase: mce, CJD35_15615.
6. (2R)-Ethylmalonyl-CoA <=> (2S)-Methylsuccinyl-CoA. Reaction R09292. No gene is listed for this step.
7. (2S)-Methylsuccinyl-CoA <=> 2-Methylfumaryl-CoA. Reaction R09293. No gene is listed for this step.
8. 2-Methylfumaryl-CoA <=> L-erythro-3-Methylmalyl-CoA. Reaction R05076. No gene is listed for this step.
9. L-erythro-3-Methylmalyl-CoA <=> Propanoyl-CoA + Glyoxylate. Reaction R00934. No gene is listed for this step.
10. Glyoxylate <=> L-Malyl-CoA. Reaction R00473. No gene is listed for this step.
11. L-Malyl-CoA <=> (S)-Malate. Reaction R10612 (CJD35_07870), as in step 5 of reaction sequence 13.
12. From the product of step 9: Propanoyl-CoA <=> (S)-Methylmalonyl-CoA. Reaction R01859 (CJD35_12975, CJD35_12955), as in step 1 of reaction sequence 38.
13. (S)-Methylmalonyl-CoA <=> (R)-Methylmalonyl-CoA. Reaction R02765 (mce, CJD35_15615), as in step 2 of reaction sequence 38.
14. (R)-Methylmalonyl-CoA <=> Succinyl-CoA. Reaction R00833 (CJD35_12965), as in step 3 of reaction sequence 38.

## Reaction sequence 59 (genes listed for only part of it)
1. GTP <=> Formamidopyrimidine nucleoside triphosphate. Reaction R00428 (folE), as in step 1 of reaction sequence 50.
2. Formamidopyrimidine nucleoside triphosphate <=> 2,5-Diaminopyrimidine nucleoside triphosphate. Reaction R05046 (folE), as in step 2 of reaction sequence 50.
3. 2,5-Diaminopyrimidine nucleoside triphosphate <=> 2,5-Diamino-6-(5'-triphosphoryl-3',4'-trihydroxy-2'-oxopentyl)-amino-4-oxopyrimidine. Reaction R05048 (folE), as in step 3 of reaction sequence 50.
4. 2,5-Diamino-6-(5'-triphosphoryl-3',4'-trihydroxy-2'-oxopentyl)-amino-4-oxopyrimidine <=> 7,8-Dihydroneopterin 3'-triphosphate. Reaction R04639 (folE), as in step 4 of reaction sequence 50.
5. 7,8-Dihydroneopterin 3'-triphosphate <=> 6-Carboxy-5,6,7,8-tetrahydropterin. Reaction R09959. No gene is listed for this step.
6. 6-Carboxy-5,6,7,8-tetrahydropterin <=> 7-Carboxy-7-carbaguanine. 6-Carboxy-5,6,7,8-tetrahydropterin <=> 7-Carboxy-7-carbaguanine + Ammonia (R10002, EC 4.3.99.3). Catalysed by 7-carboxy-7-deazaguanine synthase: queE (CJD35_03025).
7. 7-Carboxy-7-carbaguanine <=> 7-Cyano-7-carbaguanine. 2 ATP + Ammonia + 7-Carboxy-7-carbaguanine <=> 2 AMP + 2 Diphosphate + 7-Cyano-7-carbaguanine (R09978, EC 6.3.4.20). Catalysed by 7-cyano-7-deazaguanine synthase: queC (CJD35_03030).
8. 7-Cyano-7-carbaguanine <=> 7-Aminomethyl-7-carbaguanine. 7-Aminomethyl-7-carbaguanine + 2 NADP+ <=> 7-Cyano-7-carbaguanine + 2 NADPH + 2 H+ (R07605, EC 1.7.1.13). Catalysed by 7-cyano-7-deazaguanine reductase: CJD35_07005.

## Reaction sequence 60 (genes listed for only part of it)
1. Glycine <=> L-Serine. 5,10-Methylenetetrahydrofolate + Glycine + H2O <=> Tetrahydrofolate + L-Serine (R00945, EC 2.1.2.1). Catalysed by glycine hydroxymethyltransferase: glyA (CJD35_14585).
2. L-Serine <=> Hydroxypyruvate. Reaction R00588. No gene is listed for this step.
3. Hydroxypyruvate <=> D-Glycerate. D-Glycerate + NAD+ <=> Hydroxypyruvate + NADH + H+ (R01388, EC 1.1.1.26, 1.1.1.81). Catalysed by glyoxylate reductase: CJD35_01030; glyoxylate/hydroxypyruvate reductase: CJD35_16485.
4. D-Glycerate <=> 2-Phospho-D-glycerate. D-Glycerate + ATP <=> 2-Phospho-D-glycerate + ADP (R08572, EC 2.7.1.165). Catalysed by glycerate 2-kinase: CJD35_19520.
5. 2-Phospho-D-glycerate <=> Phosphoenolpyruvate. Reaction R00658 (CJD35_14815), as in step 2 of reaction sequence 8.
6. Phosphoenolpyruvate <=> Oxaloacetate. Orthophosphate + Oxaloacetate <=> H2O + Phosphoenolpyruvate + CO2 (R00345, EC 4.1.1.31). Catalysed by phosphoenolpyruvate carboxylase: CJD35_03410.
7. Oxaloacetate <=> (S)-Malate. Reaction R00342 (mdh), as in step 10 of reaction sequence 4.
8. (S)-Malate <=> L-Malyl-CoA. Reaction R01256. No gene is listed for this step.
9. L-Malyl-CoA <=> Glyoxylate. Reaction R00473. No gene is listed for this step.
10. Glyoxylate <=> Glycine. Reaction R00588. No gene is listed for this step.

## Reaction sequence 61
1. L-Glutamine <=> Carbamoyl phosphate. 2 ATP + L-Glutamine + HCO3- + H2O <=> 2 ADP + Orthophosphate + L-Glutamate + Carbamoyl phosphate (R00575, EC 6.3.5.5). Catalysed by carbamoyl-phosphate synthase large subunit: CJD35_14855; carbamoyl-phosphate synthase small subunit: CJD35_14865.
2. Carbamoyl phosphate <=> N-Carbamoyl-L-aspartate. Carbamoyl phosphate + L-Aspartate <=> Orthophosphate + N-Carbamoyl-L-aspartate (R01397, EC 2.1.3.2). Catalysed by aspartate carbamoyltransferase catalytic subunit: CJD35_10725.
3. N-Carbamoyl-L-aspartate <=> (S)-Dihydroorotate. (S)-Dihydroorotate + H2O <=> N-Carbamoyl-L-aspartate (R01993, EC 3.5.2.3). Catalysed by dihydroorotase: CJD35_08330, CJD35_10720.
4. (S)-Dihydroorotate <=> Orotate. (S)-Dihydroorotate + Quinone <=> Orotate + Hydroquinone (R01868, EC 1.3.5.2). Catalysed by dihydroorotate dehydrogenase: CJD35_06030.
5. Orotate + 5-Phospho-alpha-D-ribose 1-diphosphate <=> Orotidine 5'-phosphate. Orotidine 5'-phosphate + Diphosphate <=> Orotate + 5-Phospho-alpha-D-ribose 1-diphosphate (R01870, EC 2.4.2.10). Catalysed by orotate phosphoribosyltransferase: CJD35_08270.
6. Orotidine 5'-phosphate <=> UMP. Orotidine 5'-phosphate <=> UMP + CO2 (R00965, EC 4.1.1.23). Catalysed by orotidine-5'-phosphate decarboxylase: pyrF (CJD35_00080).

## Reaction sequence 62
1. 5-Amino-6-(1-D-ribitylamino)uracil <=> 5-Amino-5-(4-hydroxybenzyl)-6-(D-ribitylimino)-5,6-dihydrouracil. 5-Amino-6-(1-D-ribitylamino)uracil + L-Tyrosine + S-Adenosyl-L-methionine <=> 5-Amino-5-(4-hydroxybenzyl)-6-(D-ribitylimino)-5,6-dihydrouracil + Iminoglycine + L-Methionine + 5'-Deoxyadenosine (R12161, EC 2.5.1.147). Catalysed by FO synthase: fbiC (CJD35_15490).
2. 5-Amino-5-(4-hydroxybenzyl)-6-(D-ribitylimino)-5,6-dihydrouracil <=> 7,8-Didemethyl-8-hydroxy-5-deazariboflavin. 5-Amino-5-(4-hydroxybenzyl)-6-(D-ribitylimino)-5,6-dihydrouracil + S-Adenosyl-L-methionine <=> 7,8-Didemethyl-8-hydroxy-5-deazariboflavin + Ammonia + L-Methionine + 5'-Deoxyadenosine (R12162, EC 4.3.1.32). Catalysed by FO synthase: fbiC.
3. New starting compound: (2S)-2-Phospholactate <=> (2S)-Lactyl-2-diphospho-5'-guanosine. (2S)-2-Phospholactate + GTP <=> (2S)-Lactyl-2-diphospho-5'-guanosine + Diphosphate (R09397, EC 2.7.7.68). Catalysed by 2-phospho-L-lactate/phosphoenolpyruvate guanylyltransferase: cofC (CJD35_15470).
4. (2S)-Lactyl-2-diphospho-5'-guanosine + 7,8-Didemethyl-8-hydroxy-5-deazariboflavin <=> Coenzyme F420-0. 7,8-Didemethyl-8-hydroxy-5-deazariboflavin + (2S)-Lactyl-2-diphospho-5'-guanosine <=> Coenzyme F420-0 + GMP (R09398, EC 2.7.8.28). Catalysed by LPPG:FO 2-phospho-L-lactate transferase: CJD35_15475.
5. Coenzyme F420-0 <=> Coenzyme F420-1. Coenzyme F420-0 + GTP + L-Glutamate <=> Coenzyme F420-1 + GDP + Orthophosphate (R09399, EC 6.3.2.31). Catalysed by coenzyme F420-0:L-glutamate ligase / coenzyme F420-1:gamma-L-glutamate ligase: cofE (CJD35_15480).
6. Coenzyme F420-1 <=> Coenzyme F420. Coenzyme F420-1 + GTP + L-Glutamate <=> Coenzyme F420 + GDP + Orthophosphate (R09400, EC 6.3.2.34). Catalysed by coenzyme F420-0:L-glutamate ligase / coenzyme F420-1:gamma-L-glutamate ligase: cofE.

## Reaction sequence 63 (genes listed for only part of it)
1. Sulfur-carrier protein <=> Adenylyl-[sulfur-carrier protein]. Reaction R07459. No gene is listed for this step.
2. Adenylyl-[sulfur-carrier protein] <=> Thiocarboxy-[sulfur-carrier protein]. Reaction R07461. No gene is listed for this step.
3. New starting compound: L-Tyrosine <=> Iminoglycine. Reaction R10246. No gene is listed for this step.
4. 1-Deoxy-D-xylulose 5-phosphate + Iminoglycine + Thiocarboxy-[sulfur-carrier protein] <=> 2-[(2R,5Z)-2-Carboxy-4-methylthiazol-5(2H)-ylidene]ethyl phosphate. 1-Deoxy-D-xylulose 5-phosphate + Iminoglycine + Thiocarboxy-[sulfur-carrier protein] <=> 2-[(2R,5Z)-2-Carboxy-4-methylthiazol-5(2H)-ylidene]ethyl phosphate + Sulfur-carrier protein + 2 H2O (R10247, EC 2.8.1.10). Catalysed by thiazole synthase: thiS (CJD35_09035).
5. 2-[(2R,5Z)-2-Carboxy-4-methylthiazol-5(2H)-ylidene]ethyl phosphate <=> 2-(2-Carboxy-4-methylthiazol-5-yl)ethyl phosphate. Reaction R09977. No gene is listed for this step.
6. New starting compound: Aminoimidazole ribotide <=> 4-Amino-2-methyl-5-(phosphooxymethyl)pyrimidine. Aminoimidazole ribotide + S-Adenosyl-L-methionine <=> 4-Amino-2-methyl-5-(phosphooxymethyl)pyrimidine + 5'-Deoxyadenosine + L-Methionine + Formate + CO (R03472, EC 4.1.99.17). Catalysed by phosphomethylpyrimidine synthase: CJD35_04195.
7. 4-Amino-2-methyl-5-(phosphooxymethyl)pyrimidine <=> 4-Amino-5-hydroxymethyl-2-methylpyrimidine diphosphate. ATP + 4-Amino-2-methyl-5-(phosphooxymethyl)pyrimidine <=> ADP + 4-Amino-5-hydroxymethyl-2-methylpyrimidine diphosphate (R04509, EC 2.7.4.7). Catalysed by hydroxymethylpyrimidine/phosphomethylpyrimidine kinase: thiD (CJD35_10260).
8. 4-Amino-5-hydroxymethyl-2-methylpyrimidine diphosphate + 2-(2-Carboxy-4-methylthiazol-5-yl)ethyl phosphate <=> Thiamin monophosphate. 4-Amino-5-hydroxymethyl-2-methylpyrimidine diphosphate + 2-(2-Carboxy-4-methylthiazol-5-yl)ethyl phosphate <=> Thiamin monophosphate + Diphosphate + CO2 (R10712, EC 2.5.1.3). Catalysed by thiamine-phosphate pyrophosphorylase: CJD35_05765, thiE (CJD35_13235).
9. Thiamin monophosphate <=> Thiamin diphosphate. ATP + Thiamin monophosphate <=> ADP + Thiamin diphosphate (R00617, EC 2.7.4.16). Catalysed by thiamine-monophosphate kinase: thiL (CJD35_04000).

## Reaction sequence 64
1. L-Tyrosine <=> 3-(4-Hydroxyphenyl)pyruvate. L-Tyrosine + 2-Oxoglutarate <=> 3-(4-Hydroxyphenyl)pyruvate + L-Glutamate (R00734, EC 2.6.1.1, 2.6.1.9). Catalysed by aspartate aminotransferase: CJD35_08795; histidinol-phosphate aminotransferase: CJD35_04285, CJD35_09420, CJD35_09425.
2. 3-(4-Hydroxyphenyl)pyruvate <=> Homogentisate. 3-(4-Hydroxyphenyl)pyruvate + Oxygen <=> Homogentisate + CO2 (R02521, EC 1.13.11.27). Catalysed by 4-hydroxyphenylpyruvate dioxygenase: hppD (CJD35_07375).
3. Homogentisate <=> 4-Maleylacetoacetate. Homogentisate + Oxygen <=> 4-Maleylacetoacetate (R02519, EC 1.13.11.5). Catalysed by homogentisate 1,2-dioxygenase: CJD35_07380.
4. 4-Maleylacetoacetate <=> 4-Fumarylacetoacetate (R03181, EC 5.2.1.2). Catalysed by maleylacetoacetate isomerase: maiA (CJD35_07960).
5. 4-Fumarylacetoacetate <=> Acetoacetate + Fumarate. Acetoacetate + Fumarate <=> 4-Fumarylacetoacetate + H2O (R01364, EC 3.7.1.2). Catalysed by fumarylacetoacetase: fahA (CJD35_07385).

## Reaction sequence 65 (genes listed for only part of it)
1. Chorismate <=> 4-Hydroxybenzoate. Reaction R01302. No gene is listed for this step.
2. 4-Hydroxybenzoate + all-trans-Polyprenyl diphosphate <=> 4-Hydroxy-3-polyprenylbenzoate. all-trans-Polyprenyl diphosphate + 4-Hydroxybenzoate <=> 4-Hydroxy-3-polyprenylbenzoate + Diphosphate (R05000, EC 2.5.1.39). Catalysed by 4-hydroxybenzoate polyprenyltransferase: CJD35_04870.
3. 4-Hydroxy-3-polyprenylbenzoate <=> 2-Polyprenylphenol. Reaction R04985. No gene is listed for this step.
4. 2-Polyprenylphenol <=> 2-Polyprenyl-6-hydroxyphenol. Reaction R08768. No gene is listed for this step.
5. 2-Polyprenyl-6-hydroxyphenol <=> 2-Polyprenyl-6-methoxyphenol. 2-Polyprenyl-6-hydroxyphenol + S-Adenosyl-L-methionine <=> 2-Polyprenyl-6-methoxyphenol + S-Adenosyl-L-homocysteine (R08769, EC 2.1.1.222). Catalysed by 2-polyprenyl-6-hydroxyphenyl methylase / 3-demethylubiquinone-9 3-methyltransferase: CJD35_02195.
6. 2-Polyprenyl-6-methoxyphenol <=> 2-Methoxy-6-all-trans-polyprenyl-1,4-benzoquinol. Reaction R12658. No gene is listed for this step.
7. 2-Methoxy-6-all-trans-polyprenyl-1,4-benzoquinol <=> 5-Methoxy-2-methyl-3-(all-trans-polyprenyl)benzene-1,4-diol. S-Adenosyl-L-methionine + 2-Methoxy-6-all-trans-polyprenyl-1,4-benzoquinol <=> S-Adenosyl-L-homocysteine + 5-Methoxy-2-methyl-3-(all-trans-polyprenyl)benzene-1,4-diol (R09737, EC 2.1.1.201). Catalysed by demethylmenaquinone methyltransferase / 2-methoxy-6-polyprenyl-1,4-benzoquinol methylase: ubiE (CJD35_08860).
8. 5-Methoxy-2-methyl-3-(all-trans-polyprenyl)benzene-1,4-diol <=> 3-Demethylubiquinol. 5-Methoxy-2-methyl-3-(all-trans-polyprenyl)benzene-1,4-diol + Reduced acceptor + Oxygen <=> 3-Demethylubiquinol + Acceptor + H2O (R12067, EC 1.14.99.60). Catalysed by 3-demethoxyubiquinol 3-hydroxylase: CJD35_06100.
9. 3-Demethylubiquinol <=> Ubiquinol. S-Adenosyl-L-methionine + 3-Demethylubiquinol <=> S-Adenosyl-L-homocysteine + Ubiquinol (R12657, EC 2.1.1.64). Catalysed by 2-polyprenyl-6-hydroxyphenyl methylase / 3-demethylubiquinone-9 3-methyltransferase: CJD35_02195.

## Reaction sequence 66 (genes listed for only part of it)
1. D-Erythrose 4-phosphate <=> 4-Phospho-D-erythronate. Reaction R01825. No gene is listed for this step.
2. 4-Phospho-D-erythronate <=> 2-Oxo-3-hydroxy-4-phosphobutanoate. Reaction R04210. No gene is listed for this step.
3. 2-Oxo-3-hydroxy-4-phosphobutanoate <=> O-Phospho-4-hydroxy-L-threonine. O-Phospho-4-hydroxy-L-threonine + 2-Oxoglutarate <=> 2-Oxo-3-hydroxy-4-phosphobutanoate + L-Glutamate (R05085, EC 2.6.1.52). Catalysed by phosphoserine aminotransferase: CJD35_07115.
4. O-Phospho-4-hydroxy-L-threonine <=> 2-Amino-3-oxo-4-phosphonooxybutyrate. O-Phospho-4-hydroxy-L-threonine + NAD+ <=> 2-Amino-3-oxo-4-phosphonooxybutyrate + NADH + H+ (R05681, EC 1.1.1.262). Catalysed by 4-hydroxythreonine-4-phosphate dehydrogenase: CJD35_09480.
5. 2-Amino-3-oxo-4-phosphonooxybutyrate <=> 3-Amino-2-oxopropyl phosphate. 2-Amino-3-oxo-4-phosphonooxybutyrate <=> 3-Amino-2-oxopropyl phosphate + CO2 (R07406, EC 1.1.1.262). Catalysed by 4-hydroxythreonine-4-phosphate dehydrogenase: CJD35_09480.
6. 3-Amino-2-oxopropyl phosphate <=> Pyridoxine phosphate. 3-Amino-2-oxopropyl phosphate + 1-Deoxy-D-xylulose 5-phosphate <=> Pyridoxine phosphate + Orthophosphate + 2 H2O (R05838, EC 2.6.99.2). Catalysed by pyridoxine 5-phosphate synthase: CJD35_08265.
7. Pyridoxine phosphate <=> Pyridoxal phosphate. Pyridoxine phosphate + Oxygen <=> Hydrogen peroxide + Pyridoxal phosphate (R00278, EC 1.4.3.5). Catalysed by pyridoxamine 5'-phosphate oxidase: pdxH (CJD35_07165).

## Reaction sequence 67 (genes listed for only part of it)
1. Xanthine <=> Urate. Reaction R02103 (CJD35_06205, CJD35_18325, CJD35_21440, CJD35_06210, CJD35_18320, CJD35_21435, xdhA, xdhB, CJD35_06215, CJD35_18315, CJD35_21430), as in step 7 of reaction sequence 19.
2. Urate <=> 5-Hydroxyisourate. Urate + NADH + H+ + Oxygen <=> 5-Hydroxyisourate + NAD+ + H2O (R09514, EC 1.14.13.113). Catalysed by FAD-dependent urate hydroxylase: CJD35_17420.
3. 5-Hydroxyisourate <=> 5-Hydroxy-2-oxo-4-ureido-2,5-dihydro-1H-imidazole-5-carboxylate. 5-Hydroxyisourate + H2O <=> 5-Hydroxy-2-oxo-4-ureido-2,5-dihydro-1H-imidazole-5-carboxylate (R06601, EC 3.5.2.17). Catalysed by 5-hydroxyisourate hydrolase: uraH (CJD35_17425).
4. 5-Hydroxy-2-oxo-4-ureido-2,5-dihydro-1H-imidazole-5-carboxylate <=> (S)-Allantoin. 5-Hydroxy-2-oxo-4-ureido-2,5-dihydro-1H-imidazole-5-carboxylate <=> (S)-Allantoin + CO2 (R06604, EC 4.1.1.97). Catalysed by 2-oxo-4-hydroxy-4-carboxy-5-ureidoimidazoline decarboxylase: uraD (CJD35_17415).
5. (S)-Allantoin <=> Allantoate. (S)-Allantoin + H2O <=> Allantoate (R02425, EC 3.5.2.5). Catalysed by allantoinase: CJD35_17405.
6. Allantoate <=> Urea. Reaction R02422. No gene is listed for this step.

## Reaction sequence 68 (genes listed for only part of it)
1. L-Glutamyl-tRNA(Glu) <=> (S)-4-Amino-5-oxopentanoate. Reaction R04109. No gene is listed for this step.
2. (S)-4-Amino-5-oxopentanoate <=> 5-Aminolevulinate. Reaction R02272. No gene is listed for this step.
3. 5-Aminolevulinate <=> Porphobilinogen. Reaction R00036 (CJD35_00515), as in step 4 of reaction sequence 55.
4. Porphobilinogen <=> Hydroxymethylbilane. Reaction R00084. No gene is listed for this step.
5. Hydroxymethylbilane <=> Uroporphyrinogen III. Reaction R03165 (CJD35_03745), as in step 6 of reaction sequence 55.
6. Uroporphyrinogen III <=> Precorrin 2. 2 S-Adenosyl-L-methionine + Uroporphyrinogen III <=> 2 S-Adenosyl-L-homocysteine + Precorrin 2 (R03194, EC 2.1.1.107). Catalysed by uroporphyrin-III C-methyltransferase / precorrin-2 dehydrogenase / sirohydrochlorin ferrochelatase: CJD35_07660; uroporphyrin-III C-methyltransferase: cobA (CJD35_11980), cobA (CJD35_17025).
7. Precorrin 2 <=> Sirohydrochlorin. Precorrin 2 + NAD+ <=> Sirohydrochlorin + NADH + H+ (R03947, EC 1.3.1.76). Catalysed by uroporphyrin-III C-methyltransferase / precorrin-2 dehydrogenase / sirohydrochlorin ferrochelatase: CJD35_07660.
8. Sirohydrochlorin <=> Siroheme. Siroheme + 2 H+ <=> Fe2+ + Sirohydrochlorin (R02864, EC 4.99.1.4). Catalysed by uroporphyrin-III C-methyltransferase / precorrin-2 dehydrogenase / sirohydrochlorin ferrochelatase: CJD35_07660.

## Reaction sequence 69 (genes listed for only part of it)
1. D-Glucuronate <=> D-Fructuronate (R01482, EC 5.3.1.12). Catalysed by glucuronate isomerase: CJD35_00035.
2. D-Fructuronate <=> D-Mannonate. D-Mannonate + NAD+ <=> D-Fructuronate + NADH + H+ (R02454, EC 1.1.1.57). Catalysed by fructuronate reductase: CJD35_00030.
3. D-Mannonate <=> 2-Dehydro-3-deoxy-D-gluconate. Reaction R05606. No gene is listed for this step.
4. 2-Dehydro-3-deoxy-D-gluconate <=> 2-Dehydro-3-deoxy-6-phospho-D-gluconate. ATP + 2-Dehydro-3-deoxy-D-gluconate <=> ADP + 2-Dehydro-3-deoxy-6-phospho-D-gluconate (R01541, EC 2.7.1.45). Catalysed by 2-dehydro-3-deoxygluconokinase: CJD35_00805.
5. 2-Dehydro-3-deoxy-6-phospho-D-gluconate <=> Pyruvate + D-Glyceraldehyde 3-phosphate. Reaction R05605 (CJD35_00500), as in step 4 of reaction sequence 28.

## Reaction sequence 70 (genes listed for only part of it)
1. L-Aspartate <=> Iminoaspartate. Reaction R00481 or R07410 or R07407. No gene is listed for this step.
2. Iminoaspartate <=> Quinolinate. Quinolinate + 2 H2O + Orthophosphate <=> Iminoaspartate + Glycerone phosphate (R04292, EC 2.5.1.72). Catalysed by quinolinate synthase: CJD35_07795.
3. Quinolinate <=> Nicotinate D-ribonucleotide. Nicotinate D-ribonucleotide + Diphosphate + CO2 <=> Quinolinate + 5-Phospho-alpha-D-ribose 1-diphosphate (R03348, EC 2.4.2.19). Catalysed by nicotinate-nucleotide pyrophosphorylase (carboxylating): nadC (CJD35_07800), nadC (CJD35_19405), nadC (CJD35_19650).
4. Nicotinate D-ribonucleotide <=> Deamino-NAD+. ATP + Nicotinate D-ribonucleotide <=> Diphosphate + Deamino-NAD+ (R03005, EC 2.7.7.18). Catalysed by nicotinate-nucleotide adenylyltransferase: CJD35_06130.
5. Deamino-NAD+ <=> NAD+. ATP + Deamino-NAD+ + Ammonia <=> AMP + Diphosphate + NAD+ (R00189, EC 6.3.1.5). Catalysed by NAD+ synthase: CJD35_03725.

## Reaction sequence 71
1. Sulfate <=> Adenylyl sulfate. ATP + Sulfate <=> Diphosphate + Adenylyl sulfate (R00529, EC 2.7.7.4). Catalysed by bifunctional enzyme CysN/CysC: CJD35_08955; sulfate adenylyltransferase subunit 2: CJD35_08950.
2. Adenylyl sulfate <=> 3'-Phosphoadenylyl sulfate. ATP + Adenylyl sulfate <=> ADP + 3'-Phosphoadenylyl sulfate (R00509, EC 2.7.1.25). Catalysed by bifunctional enzyme CysN/CysC: CJD35_08955.
3. 3'-Phosphoadenylyl sulfate <=> Sulfite. Thioredoxin + 3'-Phosphoadenylyl sulfate <=> Thioredoxin disulfide + Sulfite + Adenosine 3',5'-bisphosphate (R02021, EC 1.8.4.8). Catalysed by phosphoadenosine phosphosulfate reductase: CJD35_11960.
4. Sulfite <=> Hydrogen sulfide. Hydrogen sulfide + 3 NADP+ + 3 H2O <=> Sulfite + 3 NADPH + 3 H+ (R00858, EC 1.8.1.2). Catalysed by sulfite reductase (NADPH) hemoprotein beta-component: CJD35_11970.

## Reaction sequence 72 (genes listed for only part of it)
1. D-Galactonate <=> 2-Dehydro-3-deoxy-D-galactonate. Reaction R03033. No gene is listed for this step.

Name of this pathway: Metabolic pathways - Sphingobium xenophagum
KEGG pathway shyd01100
